Arginine and proline metabolism in Staphylococcus saprophyticus subsp. saprophyticus ATCC 15305 = NCTC 7292
Subsystem of 342451.11 (emmamglass/PATHGENN), a genome-scale metabolic model of Staphylococcus saprophyticus subsp. saprophyticus ATCC 15305 = NCTC 7292. It holds 30 reactions and 40 genes.
The model file names no subsystems; reactions are grouped by the subsystem or pathway that their identifiers have in BiGG, VMH, KEGG or MetaCyc, so a group may be only a fragment of its pathway.
Gene identifiers with a prefix, such as ssp:SSP0721, appear to be sequence matches in KEGG and can belong to other species.

1. ARGINASE-RXN (rxn31988_c), EC 3.5.3.1
   L-Arginine + H2O ⇌ Ornithine + Urea  (cytosol)
   Genes: ssp:SSP0721 or ssp:SSP0126

2. L-Ornithine Ammonia-Lyase (Cyclizing; L-Proline-Forming) (rxn00471_c), EC 4.3.1.12
   Ornithine → L-Proline + NH3  (cytosol)
   Genes: ssp:SSP2196 or car:cauri_1343

3. 1-pyrroline-5-carboxylate reductase (rxn38909_c), EC 1.5.1.2
   L-Proline + NADP ⇌ NADPH + 2 H+ + 1-Pyrroline-5-carboxylate  (cytosol)
   Genes: ssp:SSP1250 or fpla:A4U99_07255

4. 1-pyrroline-5-carboxylate reductase (rxn38910_c), EC 1.5.1.2
   NAD + L-Proline ⇌ NADH + 2 H+ + 1-Pyrroline-5-carboxylate  (cytosol)
   Genes: ssp:SSP1250 or fpla:A4U99_07255

5. L-Ornithine:2-oxo-acid aminotransferase (rxn33315_c), EC 2.6.1.13
   2-Oxoglutarate + Ornithine ⇌ L-Glutamate + L-Glutamate5-semialdehyde  (cytosol)
   Genes: ssp:SSP0220 or ssp:SSP1818

6. L-Glutamate 5-semialdehyde:NAD+ oxidoreductase (rxn33820_c), EC 1.2.1.88, 1.5.1.12
   L-Glutamate5-semialdehyde + H2O + NAD ⇌ NADH + L-Glutamate + 2 H+  (cytosol)
   Genes: ssp:SSP0311 or thn:NK55_06905

7. Amino-Acid N-Acetyltransferase (rxn33610_c), EC 2.3.1.1
   Acetyl-CoA + L-Glutamate → N-Acetyl-L-glutamate + CoA + H+  (cytosol)
   Genes: ade:Adeh_1022 or clc:Calla_1979 or ssp:SSP0222

8. ACETYLGLUTKIN-RXN (rxn30332_c), EC 2.7.2.8
   ATP + N-Acetyl-L-glutamate ⇌ n-acetylglutamyl-phosphate + ADP  (cytosol)
   Genes: ssp:SSP0223

9. N-Acetyl-G-Glutamyl-Phosphate Reductase, Irreversible, Mitochondrial (rxn30339_c), EC 1.2.1.38
   NADPH + H+ + n-acetylglutamyl-phosphate ⇌ 2-Acetamido-5-oxopentanoate + NADP + Phosphate  (cytosol)
   Genes: ssp:SSP0221

10. 2-N-acetyl-L-ornithine:L-glutamate N-acetyltransferase (rxn38121_c), EC 2.3.1.35
   N-Acetylornithine + L-Glutamate ⇌ Ornithine + N-Acetyl-L-glutamate  (cytosol)
   Genes: ssp:SSP0222

11. Carbamoyl-phosphate:L-ornithine carbamoyltransferase (rxn28051_c), EC 2.1.3.3
   Ornithine + Carbamoylphosphate → Phosphate + H+ + Citrulline  (cytosol)
   Genes: ssp:SSP0232

12. N-(omega)-Hydroxyarginine,NADPH:oxygen oxidoreductase(nitric-oxide-forming) (rxn14091_c), EC 1.14.13.165, 1.14.13.39
   2 N-(omega)-Hydroxyarginine + NADPH + 2 O2 ⇌ 2 H2O + NADP + H+ + 2 Citrulline + 2 NO  (cytosol)
   Genes: toq:HCG51_05865

13. L-erythro-4-Hydroxyglutamate:2-oxoglutarate aminotransferase (rxn32253_c), EC 2.6.1.1, 2.6.1.23
   (2S,4R)-2-amino-4-hydroxypentanedioate + 2-Oxoglutarate ⇌ (2R)-2-hydroxy-4-oxopentanedioate + L-Glutamate  (cytosol)
   Genes: tphg:FUT81_09625

14. Atp:L-Arginine Nomega-Phosphotransferase (rxn00396_c), EC 2.7.3.3
   ATP + L-Arginine ⇌ Phosphoarginine + ADP + H+  (cytosol)
   Genes: alp:LPB137_00180

15. N4-Acetylaminobutanal:NAD+ oxidoreductase (rxn33696_c), EC 1.2.1.3
   N4-Acetylaminobutanal + H2O + NAD ⇌ 4-Acetamidobutanoate + NADH + 2 H+  (cytosol)
   Genes: ssp:SSP0762 or sld:T261_0279 or ssp:SSP0871

16. 4-Aminobutyraldehyde:NAD+ oxidoreductase (rxn33132_c), EC 1.2.1.3
   4-Aminobutanal + H2O + NADP ⇌ GABA + NADPH + 2 H+  (cytosol)
   Genes: ssp:SSP0762 or sld:T261_0279 or ssp:SSP0871

17. 1-pyrroline dehydrogenase (rxn30209_c), EC 1.2.1.-, 1.2.1.19, 1.2.1.3
   H2O + NAD + 4-Aminobutanal ⇌ NADH + 2 H+ + GABA  (cytosol)
   Genes: ssp:SSP0762 or sld:T261_0279 or ssp:SSP0871

18. Urea-1-carboxylate amidohydrolase (rxn00002_c), EC 3.5.1.54
   Allophanate + H2O + 3 H+ → 2 CO2 + 2 NH3  (cytosol)
   Genes: acb:A1S_1269 or ndp:E2C04_14660 or psb:Psyr_2720 or rle:pRL100433

19. Creatinine amidohydrolase (rxn01374_c), EC 3.5.2.10
   Creatinine + H2O ⇌ Creatine  (cytosol)
   Genes: crs:FQB35_12790

20. 4-Guanidinobutanamide amidohydrolase (rxn38142_c), EC 3.5.1.4
   4-Guanidinobutanamide + H2O → 4-Guanidinobutanoate + NH3  (cytosol)
   Genes: lagg:B0E33_10030 or vei:Veis_0353

21. HPROa (rxn30397_c), EC 1.5.1.2
   trans-4-Hydroxy-L-proline + NAD ⇌ 3-Hydroxy-L-1-pyrroline-5-carboxylate + NADH + 2 H+  (cytosol)
   Genes: ssp:SSP1250 or fpla:A4U99_07255

22. L-hydroxyproline dehydrogenase (NADP) (rxn30398_c), EC 1.5.1.2
   NADP + trans-4-Hydroxy-L-proline ⇌ NADPH + 2 H+ + 3-Hydroxy-L-1-pyrroline-5-carboxylate  (cytosol)
   Genes: ssp:SSP1250 or fpla:A4U99_07255

23. ARGDC (rxn35371_c), EC 4.1.1.19
   L-Arginine + H+ ⇌ Agmatine + CO2  (cytosol)
   Genes: beo:BEH_00245

24. Agmatinase (rxn33452_c), EC 3.5.3.11
   H2O + Agmatine → Urea + Putrescine  (cytosol)
   Genes: ssp:SSP2175

25. Acetyl-Coa:Putrescine N-Acetyltransferase (rxn00855_c), EC 2.3.1.57
   Putrescine + Acetyl-CoA → N-Acetylputrescine + CoA + H+  (cytosol)
   Genes: caby:Cabys_3246 or bae:BATR1942_06780 or ssp:SSP1903 or bon:A361_17495 or pxl:BS614_16000 or wfu:AXE80_07535 or ssp:SSP1043

26. D-Aspartate:2-oxoglutarate aminotransferase (rxn03426_c), EC 2.6.1.21
   D-Aspartate + 4-Hydroxy-2-oxoglutarate ⇌ Oxaloacetate + 4-Hydroxy-L-glutamate  (cytosol)
   Genes: ssp:SSP1013

27. L-erythro-4-Hydroxyglutamate:NAD+ oxidoreductase (rxn03424_c), EC 1.5.1.12, 1.5.99.8
   4-Hydroxy-L-glutamate + NADH + 2 H+ ⇌ L-4-Hydroxyglutamatesemialdehyde + H2O + NAD  (cytosol)
   Genes: ssp:SSP0311 or thn:NK55_06905

28. L-Arginine,NADPH:oxygen oxidoreductase (nitric-oxide-forming) (rxn14058_c), EC 1.14.13.39
   3 NADPH + 4 O2 + 2 L-Arginine + H+ → 2 NO + 4 H2O + 3 NADP + 2 Citrulline  (cytosol)
   Genes: toq:HCG51_05865

29. L-Arginine,Nadph:Oxygen Oxidoreductase (N-(Omega)-Hydroxyarginine-Forming) (rxn00400_c), EC 1.14.13.39
   NADPH + O2 + L-Arginine + H+ → H2O + NADP + N-(omega)-Hydroxyarginine  (cytosol)
   Genes: toq:HCG51_05865

30. rxn05124 (rxn05124_c), EC 1.4.3.-, 1.4.3.M3
   gamma-L-Glutamylputrescine + H2O + O2 → gamma-glutamyl-gamma-butyraldehyde + NH3 + H2O2  (cytosol)
   Genes: bac:BamMC406_5161

Genes: ssp:SSP0721, ssp:SSP0126, alp:LPB137_00180, ssp:SSP0762, sld:T261_0279, ssp:SSP0871, ssp:SSP0311, thn:NK55_06905, ade:Adeh_1022, clc:Calla_1979, ssp:SSP0222, caby:Cabys_3246, bae:BATR1942_06780, ssp:SSP1903, bon:A361_17495, pxl:BS614_16000, wfu:AXE80_07535, ssp:SSP1043, acb:A1S_1269, ndp:E2C04_14660, psb:Psyr_2720, rle:pRL100433, crs:FQB35_12790, lagg:B0E33_10030, vei:Veis_0353, tphg:FUT81_09625, ssp:SSP1250, fpla:A4U99_07255, ssp:SSP0223, ssp:SSP2196, car:cauri_1343, beo:BEH_00245, ssp:SSP1013, ssp:SSP0220, ssp:SSP1818, toq:HCG51_05865, ssp:SSP0232, ssp:SSP2175, bac:BamMC406_5161, ssp:SSP0221